One subsystem of AGORA2 Bacillus cereus VD107, a genome-scale metabolic model of Bacillus cereus VD107, version 2.01: 12 reactions and 15 genes.

1. acyl-carrier protein synthase, EC 2.7.8.7
   apoprotein + CoA => acyl carrier protein + H+ + adenosine 3,5-bismonophosphate(4-)  (cytosol)
   Genes: IIM_RS26045

2. ATP:Pantothenate 4-Phosphotransferase, EC 2.7.1.33
   ATP + pantetheine <=> ADP + H+ + Pantetheine 4-phosphate  (cytosol)
   Genes: 1053229.3.2041_8.peg or 1053229.3.4497_9.peg

3. Phosphopantetheine Adenylyltransferase (Ec 2.7.7.3)
   ATP + H+ + Pantetheine 4-phosphate => Dephospho-CoA + Diphosphate  (cytosol)
   Genes: 1053229.3.2908_15.peg or 1053229.3.4635_16.peg

4. Dephospho Coenzyme A Kinase, EC 2.7.1.24
   ATP + Dephospho-CoA => ADP + CoA + H+  (cytosol)
   Genes: 1053229.3.3542_12.peg

5. 2 dehydropantoate formaldehyde lyase 3 methyl 2 oxobutanoate forming
   2-Dehydropantoate <=> 3-methyl-2-oxobutanoate + formaldehyde  (cytosol)
   Genes: IIM_RS22235

6. 3-methyl-2-oxobutanoate hydroxymethyltransferase, EC 2.1.2.11
   3-methyl-2-oxobutanoate + H2O + 5,10-Methylenetetrahydrofolate => 2-Dehydropantoate + 5,6,7,8-Tetrahydrofolate  (cytosol)
   Genes: 1053229.3.784.peg

7. 2-dehydropantoate 2-reductase, EC 1.1.1.169
   2-Dehydropantoate + H+ + NADPH => NADP+ + (R)-Pantoate  (cytosol)
   Genes: 1053229.3.1001.peg or 1053229.3.2899.peg

8. pantothenate synthase, EC 6.3.2.1
   beta-alanine + ATP + (R)-Pantoate => AMP + H+ + (R)-Pantothenate + Diphosphate  (cytosol)
   Genes: 1053229.3.785.peg

9. Pantothenate Kinase, EC 2.7.1.33
   ATP + (R)-Pantothenate => D-4-Phosphopantothenate + ADP + H+  (cytosol)
   Genes: 1053229.3.2041_8.peg or 1053229.3.4497_9.peg

10. Phosphopantothenate-Cysteine Ligase, EC 6.3.2.-, 6.3.2.5
   D-4-Phosphopantothenate + ATP + L-cysteine => N-((R)-4-Phosphopantothenoyl)-L-cysteine + AMP + H+ + Diphosphate  (cytosol)
   Genes: IIM_RS13805 or IIM_RS09940

11. Phosphopantothenoylcysteine Decarboxylase, EC 4.1.1.36
   N-((R)-4-Phosphopantothenoyl)-L-cysteine + H+ => CO2 + Pantetheine 4-phosphate  (cytosol)
   Genes: 1053229.3.2850.peg

12. (R)-4-Phosphopantothenate:L-Cysteine Ligase Ec:6.3.2.5
   D-4-Phosphopantothenate + CTP + L-cysteine => N-((R)-4-Phosphopantothenoyl)-L-cysteine + CMP + H+ + Diphosphate  (cytosol)
   Genes: 1053229.3.2053.peg or 1053229.3.2850.peg

Genes: IIM_RS22235, IIM_RS26045, 1053229.3.3542_12.peg, 1053229.3.1001.peg, 1053229.3.2899.peg, 1053229.3.784.peg, 1053229.3.785.peg, 1053229.3.2041_8.peg, 1053229.3.4497_9.peg, 1053229.3.2850.peg, IIM_RS13805, IIM_RS09940, 1053229.3.2908_15.peg, 1053229.3.4635_16.peg, 1053229.3.2053.peg

Subsystem: CoA synthesis